One subsystem of KBase model GCF_001578185.1, a genome-scale metabolic model of Peribacillus simplex: 37 reactions and 30 genes.
The model file names no subsystems; reactions are grouped by the subsystem or pathway that their identifiers have in BiGG, VMH, KEGG or MetaCyc, so a group may be only a fragment of its pathway.

1. Uroporphyrinogen I carboxy-lyase, EC 4.1.1.37
   4 H+ + UroporphyrinogenI ⇌ 4 CO2 + CoproporphyrinogenI  (cytosol)
   Genes: UP17_RS05610

2. S-Adenosyl-L-methionine:precorrin-4 C20-methyltransferase, EC 2.1.1.130
   S-Adenosyl-L-methionine + Precorrin 2 ⇌ S-Adenosyl-homocysteine + H+ + Precorrin 3A  (cytosol)
   Genes: UP17_RS10410

3. cobalt-precorrin-4 methyltransferase, EC 2.1.1.133
   S-Adenosyl-L-methionine + Cobalt-precorrin 4 ⇌ S-Adenosyl-homocysteine + H+ + Cobalt-precorrin 5  (cytosol)
   Genes: UP17_RS10415

4. S-adenosyl-L-methionine:precorrin-4 C11 methyltransferase, EC 2.1.1.133
   S-Adenosyl-L-methionine + Precorrin 4 ⇌ S-Adenosyl-homocysteine + H+ + Precorrin 5  (cytosol)
   Genes: UP17_RS10415

5. S-Adenosyl-L-methionine:precorrin-3B C17-methyltransferase, EC 2.1.1.131
   S-Adenosyl-L-methionine + Precorrin 3B ⇌ S-Adenosyl-homocysteine + 2 H+ + Precorrin 4  (cytosol)
   Genes: UP17_RS10380

6. precorrin-3B C17-methyltransferase, EC 2.1.1.131
   S-Adenosyl-L-methionine + Cobalt-precorrin 3 ⇌ S-Adenosyl-homocysteine + Cobalt-precorrin 4  (cytosol)
   Genes: UP17_RS10380

7. 5-aminolevulinate hydro-lyase (adding 5-aminolevulinate and cyclizing; porphobilinogen-forming), EC 4.2.1.24
   2 5-Aminolevulinate → 2 H2O + H+ + Porphobilinogen  (cytosol)
   Genes: UP17_RS17650

8. porphobilinogen:(4-[2-carboxyethyl]-3-[carboxymethyl]pyrrol-2-yl)methyltransferase (hydrolysing), EC 2.5.1.61, 4.3.1.8
   H2O + 4 Porphobilinogen → 4 NH3 + Hydroxymethylbilane  (cytosol)
   Genes: UP17_RS17660

9. Hydroxymethylbilane hydro-lyase(cyclizing), EC 4.2.1.75
   Hydroxymethylbilane ⇌ H2O + UroporphyrinogenIII  (cytosol)
   Genes: UP17_RS17655 and UP17_RS18635

10. Uroporphyrinogen-III carboxy-lyase, EC 4.1.1.37
   4 H+ + UroporphyrinogenIII ⇌ 4 CO2 + CoproporphyrinogenIII  (cytosol)
   Genes: UP17_RS05610

11. Coproporphyrinogen:oxygen oxidoreductase(decarboxylating), EC 1.3.3.3
   O2 + 2 H+ + CoproporphyrinogenIII ⇌ 2 H2O + 2 CO2 + ProtoporphyrinogenIX  (cytosol)
   Genes: UP17_RS16795

12. Protoporphyrinogen-IX:oxygen oxidoreductase, EC 1.3.3.4
   3 O2 + 2 ProtoporphyrinogenIX ⇌ 6 H2O + 2 Protoporphyrin  (cytosol)
   Genes: UP17_RS01110

13. protoheme ferro-lyase (protoporphyrin-forming), EC 4.99.1.1
   Protoporphyrin + Fe2+ ⇌ Heme + 2 H+  (cytosol)
   Genes: UP17_RS05615 and UP17_RS05040

14. protoheme IX farnesyltransferase, EC 2.5.1.-
   H2O + Heme + Farnesyldiphosphate ⇌ PPi + H+ + hemeO  (cytosol)
   Genes: UP17_RS07095

15. L-threonine-O-3-phosphate carboxy-lyase, EC 4.1.1.81
   H+ + L-Threonine phosphate → CO2 + (R)-1-Aminopropan-2-yl phosphate  (cytosol)
   Genes: UP17_RS24585

16. adenosylcobyric acid:(R)-1-aminopropan-2-yl phosphate ligase, EC 6.3.1.10
   ATP + (R)-1-Aminopropan-2-yl phosphate + Adenosylcobyric acid ⇌ ADP + Phosphate + H+ + Adenosyl cobinamide phosphate  (cytosol)
   Genes: UP17_RS24590

17. Adenosyl cobinamide kinase, EC 2.7.1.156
   ATP + Adenosyl cobinamide ⇌ ADP + H+ + Adenosyl cobinamide phosphate  (cytosol)
   Genes: UP17_RS24580

18. Adenosyl cobinamide phosphate guanyltransferase, EC 2.7.7.62
   GTP + Adenosyl cobinamide phosphate ⇌ PPi + H+ + Adenosylcobinamide-GDP  (cytosol)
   Genes: UP17_RS24580

19. Adenosylcobalamin 5'-phosphate synthase, EC 2.7.8.26
   alpha-Ribazole + Adenosylcobinamide-GDP ⇌ H+ + GMP + Calomide  (cytosol)
   Genes: UP17_RS24575

20. rxn04413, EC 2.7.1.156
   GTP + Adenosyl cobinamide ⇌ GDP + H+ + Adenosyl cobinamide phosphate  (cytosol)
   Genes: UP17_RS24580

21. (S)-4-Amino-5-oxopentanoate 4,5-aminomutase, EC 5.4.3.8
   5-Aminolevulinate ⇌ L-Glutamate1-semialdehyde  (cytosol)
   Genes: UP17_RS03850 and UP17_RS17645

22. L-glutamate-semialdehyde: NADP+ oxidoreductase(L-glutamyl-tRNA(Glu)-forming), EC 1.2.1.70
   NADPH + H+ + L-Glutamyl-tRNA-Glu ⇌ NADP + L-Glutamate1-semialdehyde + tRNA-Glu  (cytosol)
   Genes: UP17_RS17670

23. L-Glutamate:tRNA(Glu) ligase (AMP-forming), EC 6.1.1.17, 6.1.1.24
   ATP + L-Glutamate + tRNA-Glu → PPi + AMP + H+ + L-Glutamyl-tRNA-Glu  (cytosol)
   Genes: UP17_RS00570

24. precorrin-8X methylmutase, EC 5.4.1.2, 5.4.99.60
   2 H+ + Cobalt-precorrin 8 ⇌ Cobyrinate  (cytosol)
   Genes: UP17_RS10395

25. cob(II)yrinic acid-a,c-diamide:FMN oxidoreductase, EC 1.16.8.1
   FMNH2 + 2 Cob(II)yrinate diamide ⇌ FMN + 3 H+ + 2 Cob(I)yrinate diamide  (cytosol)
   Genes: UP17_RS02575

26. ATP:cob(I)yrinic acid-a,c-diamide Cobeta-adenosyltransferase, EC 2.5.1.17
   ATP + H+ + Cob(I)yrinate diamide ⇌ Triphosphate + Adenosyl cobyrinate diamide  (cytosol)
   Genes: UP17_RS10440

27. ATP:cobinamide Cobeta-adenosyltransferase, EC 2.5.1.17
   ATP + H+ + Cobinamide ⇌ Triphosphate + Adenosyl cobinamide  (cytosol)
   Genes: UP17_RS10440

28. adenosylcobinamide amidohydrolase, EC 3.5.1.90
   1-Aminopropan-2-ol + Adenosylcobyric acid ⇌ H2O + Adenosyl cobinamide  (cytosol)
   Genes: UP17_RS24595

29. adenosylcobyric acid:(R)-1-aminopropan-2-ol ligase (ADP-forming), EC 6.3.1.10
   ATP + 1-Aminopropan-2-ol + Adenosylcobyric acid ⇌ ADP + Phosphate + H+ + Adenosyl cobinamide  (cytosol)
   Genes: UP17_RS24590

30. adenosylcobyric acid synthase (glutamine-hydrolysing), EC 6.3.5.10
   4 H2O + 4 ATP + 4 L-Glutamine + Adenosyl cobyrinate diamide ⇌ 4 ADP + 4 Phosphate + 4 L-Glutamate + 4 H+ + Adenosylcobyric acid  (cytosol)
   Genes: UP17_RS10445

31. Fe(II):oxygen oxidoreductase, EC 1.16.3.1
   O2 + 4 H+ + 4 Fe2+ ⇌ 2 H2O + 4 fe3  (cytosol)
   Genes: UP17_RS22145

32. Nicotinate-nucleotide:dimethylbenzimidazole phospho-D-ribosyltransferase, EC 2.4.2.21
   Nicotinate ribonucleotide + Dimethylbenzimidazole ⇌ H+ + Niacin + alpha-Ribazole 5'-phosphate  (cytosol)
   Genes: UP17_RS04550

33. alpha-ribazole 5-phosphate phosphatase, EC 3.1.3.73
   H2O + alpha-Ribazole 5'-phosphate → Phosphate + alpha-Ribazole  (cytosol)
   Genes: UP17_RS24570

34. Precorrin 8X 11,12-methylmutase, EC 5.4.1.2, 5.4.99.61
   3 H+ + Precorrin 8 ⇌ Hydrogenobyrinate  (cytosol)
   Genes: UP17_RS10395

35. S-Adenosyl-L-methionine:uroporphyrin-III C-methyltransferase, EC 1.3.1.76
   NAD + Precorrin 2 → NADH + 2 H+ + Sirohydrochlorin  (cytosol)

36. sirohydrochlorin cobalt-lyase, EC 4.99.1.3
   Co2+ + Sirohydrochlorin ⇌ 2 H+ + Cobalt-precorrin 2  (cytosol)
   Genes: UP17_RS10385

37. S-Adenosyl-L-methionine:uroporphyrin-III C-methyltransferase, EC 4.99.1.4
   Sirohydrochlorin + Fe2+ → 2 H+ + Siroheme  (cytosol)

Genes: UP17_RS05610, UP17_RS10415, UP17_RS24590, UP17_RS10410, UP17_RS17660, UP17_RS17655, UP17_RS18635, UP17_RS10440, UP17_RS00570, UP17_RS17650, UP17_RS24585, UP17_RS24580, UP17_RS03850, UP17_RS17645, UP17_RS10445, UP17_RS10395, UP17_RS07095, UP17_RS10385, UP17_RS02575, UP17_RS24570, UP17_RS16795, UP17_RS24575, UP17_RS01110, UP17_RS10380, UP17_RS24595, UP17_RS22145, UP17_RS04550, UP17_RS17670, UP17_RS05615, UP17_RS05040

Subsystem: Porphyrin and chlorophyll metabolism